Path2Models BMID000000140779: Pyrimidine metabolism
Organism: Shewanella halifaxensis (strain HAW-EB4)
84 reactions and 96 genes.
The model assigns no subsystems; reactions are grouped by the KEGG pathway of their KEGG reaction, so a group may be only a fragment of its pathway. Arrows are two-way because the pipeline did not curate directions.

1. ATP:UMP phosphotransferase (MNXR56029_i), EC 2.7.4.14, 2.7.4.22, 2.7.4.25, 2.7.4.4
   UDP + ADP ⇌ ATP + UMP(2-)  (intracellular)
   Genes: Shal_2979 or Shal_2044 or MetaCyc_GH1X_3079_MONOMER or MetaCyc_GH1X_2126_MONOMER

2. UMP:diphosphate phospho-alpha-D-ribosyltransferase (MNXR56037_i), EC 2.4.2.9
   uracil + 5-phosphoribosyl diphosphate ⇌ diphosphate(3-) + UMP(2-)  (intracellular)
   Genes: Shal_1681 or MetaCyc_GH1X_1733_MONOMER

3. Orotidine-5'-phosphate:diphosphate phospho-alpha-D-ribosyl-transferase (MNXR55810_i), EC 2.4.2.10
   orotate + 5-phosphoribosyl diphosphate ⇌ diphosphate(3-) + orotidine 5'-phosphate(3-)  (intracellular)
   Genes: Shal_0423 or MetaCyc_GH1X_427_MONOMER

4. orotidine-5'-phosphate carboxy-lyase (UMP-forming) (MNXR3967_i), EC 4.1.1.23
   H(+) + orotidine 5'-phosphate(3-) ⇌ CO(2) + UMP(2-)  (intracellular)
   Genes: Shal_2049 or MetaCyc_GH1X_2131_MONOMER

5. N-Carbamoyl-beta-alanine amidohydrolase (MNXR5290_i), EC 3.5.1.6
   2 H(+) + H2O + N-carbamoyl-beta-alaninate ⇌ CO(2) + beta-alanine zwitterion + NH4(+)  (intracellular)

6. UTP:ammonia ligase (ADP-forming) (MNXR1317_i), EC 6.3.4.2
   2 H(+) + CTP(3-) + ADP + phosphate ⇌ UTP (3-) + NH4(+) + ATP  (intracellular)
   Genes: Shal_1221

7. Cytidine aminohydrolase (MNXR1374_i), EC 3.5.4.5
   H(+) + H2O + cytidine ⇌ NH4(+) + uridine  (intracellular)
   Genes: Shal_1783 or MetaCyc_GH1X_1842_MONOMER

8. Cytosine aminohydrolase (MNXR1306_i), EC 3.5.4.1
   H(+) + H2O + cytosine ⇌ NH4(+) + uracil  (intracellular)
   Genes: Shal_2160 or MetaCyc_GH1X_2245_MONOMER

9. dCMP aminohydrolase (MNXR1461_i), EC 3.5.4.12, 3.5.4.14
   H(+) + H2O + dCMP(2-) ⇌ NH4(+) + dUMP  (intracellular)
   Genes: Shal_3351 or MetaCyc_GH1X_1409_MONOMER or MetaCyc_GH1X_3471_MONOMER

10. dUTP nucleotidohydrolase (MNXR1816_i), EC 3.6.1.19, 3.6.1.23
   H2O + dUTP(3-) ⇌ H(+) + diphosphate(3-) + dUMP  (intracellular)
   Genes: Shal_0427 or Shal_1167 or MetaCyc_GH1X_431_MONOMER

11. ATP:dUMP phosphotransferase (MNXR56041_i), EC 2.7.4.14, 2.7.4.22, 2.7.4.25, 2.7.4.4, 2.7.4.9, 2.7.4.-
   dUDP + ADP ⇌ dUMP + ATP  (intracellular)
   Genes: Shal_2376

12. ATP:deoxyuridine 5'-phosphotransferase (MNXR1812_i), EC 2.7.1.21, 2.7.1.76
   H(+) + dUMP + ADP ⇌ ATP + 2'-deoxyuridine  (intracellular)
   Genes: Shal_2941 or MetaCyc_GH1X_3041_MONOMER

13. Deoxycytidine aminohydrolase (MNXR1478_i), EC 3.5.4.14, 3.5.4.5
   H(+) + H2O + 2'-deoxycytidine ⇌ NH4(+) + 2'-deoxyuridine  (intracellular)
   Genes: Shal_1783 or MetaCyc_GH1X_1842_MONOMER

14. deoxyuridine:orthophosphate 2-deoxy-D-ribosyltransferase (MNXR1813_i), EC 2.4.2.1, 2.4.2.2, 2.4.2.23, 2.4.2.4
   2'-deoxyuridine + phosphate ⇌ uracil + 2-deoxy-alpha-D-ribose 1-phosphate(2-)  (intracellular)
   Genes: Shal_0726 or Shal_3133 or Shal_3869 or Shal_3135 or MetaCyc_GH1X_3235_MONOMER

15. thymidine:phosphate deoxy-alpha-D-ribosyltransferase (MNXR5093_i), EC 2.4.2.2, 2.4.2.4
   thymidine + phosphate ⇌ thymine + 2-deoxy-alpha-D-ribose 1-phosphate(2-)  (intracellular)
   Genes: Shal_3135 or MetaCyc_GH1X_3235_MONOMER

16. 5-Methylcytosine aminohydrolase (MNXR9867_i), EC 3.5.4.1
   H(+) + H2O + 5-methylcytosine ⇌ NH4(+) + thymine  (intracellular)
   Genes: Shal_2160

17. dCTP aminohydrolase (MNXR1475_i), EC 3.5.4.13, 3.5.4.14
   H(+) + H2O + dCTP(3-) ⇌ NH4(+) + dUTP(3-)  (intracellular)
   Genes: MetaCyc_GH1X_431_MONOMER

18. dUTP:uridine 5'-phosphotransferase (MNXR59355_i), EC 2.7.1.48
   2 H(+) + dUDP + UMP(2-) ⇌ uridine + dUTP(3-)  (intracellular)
   Genes: Shal_2379

19. dUTP:cytidine 5'-phosphotransferase (MNXR59360_i), EC 2.7.1.48
   2 H(+) + CMP + dUDP ⇌ cytidine + dUTP(3-)  (intracellular)
   Genes: Shal_2379

20. ATP:cytidine 5'-phosphotransferase (MNXR1376_i), EC 2.7.1.-, 2.7.1.48, 2.7.1.76
   H(+) + CMP + ADP ⇌ ATP + cytidine  (intracellular)
   Genes: Shal_2379

21. UTP:cytidine 5'-phosphotransferase (MNXR59163_i), EC 2.7.1.48
   2 H(+) + UDP + CMP ⇌ UTP (3-) + cytidine  (intracellular)
   Genes: Shal_2379

22. GTP:cytidine 5'-phosphotransferase (MNXR55181_i), EC 2.7.1.-, 2.7.1.48
   H(+) + cytidine + GTP ⇌ H(+) + GDP(2-) + CMP  (intracellular)
   Genes: Shal_2379

23. GTP:uridine 5'-phosphotransferase (MNXR56043_i), EC 2.7.1.48
   H(+) + uridine + GTP ⇌ H(+) + GDP(2-) + UMP(2-)  (intracellular)
   Genes: Shal_2379 or MetaCyc_GH1X_2471_MONOMER

24. ATP:uridine 5'-phosphotransferase (MNXR5306_i), EC 2.7.1.48
   H(+) + ADP + UMP(2-) ⇌ uridine + ATP  (intracellular)
   Genes: Shal_2379 or MetaCyc_GH1X_2471_MONOMER

25. UTP:uridine 5'-phosphotransferase (MNXR59210_i), EC 2.7.1.48
   2 H(+) + UDP + UMP(2-) ⇌ UTP (3-) + uridine  (intracellular)
   Genes: Shal_2379

26. ITP:uridine 5'-phosphotransferase (MNXR56044_i), EC 2.7.1.48
   2 H(+) + UMP(2-) + IDP ⇌ uridine + ITP(3-)  (intracellular)
   Genes: Shal_2379

27. ITP:cytidine 5'-phosphotransferase (MNXR59209_i), EC 2.7.1.48
   2 H(+) + CMP + IDP ⇌ cytidine + ITP(3-)  (intracellular)
   Genes: Shal_2379

28. dATP:cytidine 5'-phosphotransferase (MNXR59265_i), EC 2.7.1.48
   H(+) + CMP + dADP ⇌ dATP + cytidine  (intracellular)
   Genes: Shal_2379

29. dGTP:cytidine 5'-phosphotransferase (MNXR59318_i), EC 2.7.1.48
   2 H(+) + CMP + dGDP ⇌ cytidine + dGTP(3-)  (intracellular)
   Genes: Shal_2379

30. dTTP:cytidine 5'-phosphotransferase (MNXR59319_i), EC 2.7.1.48
   2 H(+) + dTDP + CMP ⇌ cytidine + dTTP(3-)  (intracellular)
   Genes: Shal_2379

31. dCTP:cytidine 5'-phosphotransferase (MNXR59359_i), EC 2.7.1.48
   2 H(+) + CMP + dCDP ⇌ cytidine + dCTP(3-)  (intracellular)
   Genes: Shal_2379

32. Cytidine-5'-monophosphate phosphohydrolase (MNXR3877_i), EC 3.1.3.1, 3.1.3.2, 3.1.3.5
   H2O + CMP ⇌ cytidine + phosphate  (intracellular)
   Genes: Shal_1227 or Shal_1362 or Shal_2226 or Shal_2247 or Shal_2390 or Shal_3368

33. dCTP:uridine 5'-phosphotransferase (MNXR59354_i), EC 2.7.1.48
   2 H(+) + dCDP + UMP(2-) ⇌ uridine + dCTP(3-)  (intracellular)
   Genes: Shal_2379

34. 2'-Deoxyuridine 5'-triphosphate:oxydized-thioredoxin 2'-oxidoreductase (MNXR4649_i), EC 1.17.4.2
   thioredoxin + CTP(3-) ⇌ thioredoxin disulfide + H2O + dCTP(3-)  (intracellular)
   Genes: Shal_2692

35. ATP:dCDP phosphotransferase (MNXR55764_i), EC 2.7.4.6
   H(+) + ATP + dCDP ⇌ dCTP(3-) + ADP  (intracellular)
   Genes: Shal_1580 or MetaCyc_GH1X_1632_MONOMER

36. Deoxycytidine triphosphate:DNA deoxynucleotidyltransferase (DNA-directed) (MNXR14584_i), EC 2.7.7.7
   diphosphate(3-) + DNA ⇌ dCTP(3-) + DNA  (intracellular)
   Genes: Shal_0002 or Shal_0954 or Shal_1590 or Shal_1875 or Shal_2302 or Shal_2375 or Shal_2563 or Shal_2966 or Shal_3230 or Shal_4220

37. deoxythymidine triphosphate:DNA deoxynucleotidyltransferase (DNA-directed) (MNXR14585_i), EC 2.7.7.7
   diphosphate(3-) + DNA ⇌ dTTP(3-) + DNA  (intracellular)
   Genes: Shal_0002 or Shal_0954 or Shal_1590 or Shal_1875 or Shal_2302 or Shal_2375 or Shal_2563 or Shal_2966 or Shal_3230 or Shal_4220

38. dTTP:uridine 5'-phosphotransferase (MNXR59320_i), EC 2.7.1.48
   2 H(+) + dTDP + UMP(2-) ⇌ uridine + dTTP(3-)  (intracellular)
   Genes: Shal_2379

39. ATP:dTDP phosphotransferase (MNXR55761_i), EC 2.7.4.6
   H(+) + dTDP + ATP ⇌ dTTP(3-) + ADP  (intracellular)
   Genes: Shal_1580 or MetaCyc_GH1X_1632_MONOMER

40. dATP:uridine 5'-phosphotransferase (MNXR59266_i), EC 2.7.1.48
   H(+) + dADP + UMP(2-) ⇌ dATP + uridine  (intracellular)
   Genes: Shal_2379

41. dGTP:uridine 5'-phosphotransferase (MNXR59295_i), EC 2.7.1.48
   2 H(+) + dGDP + UMP(2-) ⇌ uridine + dGTP(3-)  (intracellular)
   Genes: Shal_2379

42. Uridine 5'-monophosphate phosphohydrolase (MNXR3875_i), EC 3.1.3.1, 3.1.3.2, 3.1.3.25, 3.1.3.31, 3.1.3.5, 3.1.4.16
   H2O + UMP(2-) ⇌ uridine + phosphate  (intracellular)
   Genes: Shal_1227 or Shal_1362 or Shal_2226 or Shal_2247 or Shal_2390 or Shal_3368

43. Uridine:phosphate alpha-D-ribosyltransferase (MNXR4548_i), EC 2.4.2.2, 2.4.2.3
   uridine + phosphate ⇌ uracil + alpha-D-ribose 1-phosphate(2-)  (intracellular)
   Genes: Shal_0535 or MetaCyc_GH1X_545_MONOMER

44. uracil hydro-lyase (adding D-ribose 5-phosphate;pseudouridine-5'-phosphate-forming) (MNXR56054_i), EC 3.2.-.-, 4.2.1.70
   H2O + pseudouridine 5'-phosphate(2-) ⇌ uracil + D-ribose 5-phosphate  (intracellular)
   Genes: Shal_3040

45. 5,6-Dihydrouracil:NADP+ oxidoreductase (MNXR1810_i), EC 1.3.1.1, 1.3.1.2
   H(+) + uracil + NADPH ⇌ NADP(+) + 5,6-dihydrouracil  (intracellular)

46. 5,6-Dihydrouracil amidohydrolase (MNXR1580_i), EC 3.5.2.2
   H2O + 5,6-dihydrouracil ⇌ H(+) + N-carbamoyl-beta-alaninate  (intracellular)
   Genes: Shal_0638 or MetaCyc_GH1X_653_MONOMER

47. NADPH:oxidized-thioredoxin oxidoreductase (MNXR5117_i), EC 1.6.4.5, 1.8.1.9
   H(+) + thioredoxin disulfide + NADPH ⇌ thioredoxin + NADP(+)  (intracellular)
   Genes: Shal_2024 or MetaCyc_GH1X_2106_MONOMER

48. 5,6-Dihydrothymine:NADP+ oxidoreductase (MNXR1811_i), EC 1.3.1.2
   H(+) + thymine + NADPH ⇌ NADP(+) + 5,6-dihydrothymine  (intracellular)

49. 5,6-Dihydrothymine amidohydrolase (MNXR55230_i), EC 3.5.2.2
   H2O + 5,6-dihydrothymine ⇌ H(+) + 3-ureido-isobutyrate  (intracellular)
   Genes: Shal_0638 or MetaCyc_GH1X_653_MONOMER

50. 2'-Deoxyuridine 5'-diphosphate:oxidized-thioredoxin 2'-oxidoreductase (MNXR55892_i), EC 1.17.4.1
   thioredoxin + UDP ⇌ thioredoxin disulfide + H2O + dUDP  (intracellular)
   Genes: Shal_2035 or Shal_2036 or MetaCyc_GH1X_187_MONOMER or MetaCyc_GH1X_2117_MONOMER or MetaCyc_GH1X_2118_MONOMER

51. ATP:dUDP phosphotransferase (MNXR55763_i), EC 2.7.4.6
   H(+) + ATP + dUDP ⇌ dUTP(3-) + ADP  (intracellular)
   Genes: Shal_1580 or MetaCyc_GH1X_1632_MONOMER

52. 2'-Deoxyuridine 5'-triphosphate:oxydized-thioredoxin 2'-oxidoreductase (MNXR4651_i), EC 1.17.4.2
   thioredoxin disulfide + H2O + dUTP(3-) ⇌ UTP (3-) + thioredoxin  (intracellular)
   Genes: Shal_2692

53. 2'-Deoxycytidine diphosphate:oxidized-thioredoxin 2'-oxidoreductase (MNXR55890_i), EC 1.17.4.1
   thioredoxin + CDP ⇌ thioredoxin disulfide + H2O + dCDP  (intracellular)
   Genes: Shal_2035 or Shal_2036 or MetaCyc_GH1X_187_MONOMER

54. ATP:dCMP phosphotransferase (MNXR55188_i), EC 2.7.4.14, 2.7.4.25, 2.7.4.-
   dCDP + ADP ⇌ dCMP(2-) + ATP  (intracellular)
   Genes: Shal_2044 or MetaCyc_GH1X_2126_MONOMER

55. 2'-Deoxycytidine 5'-monophosphate phosphohydrolase (MNXR3876_i), EC 3.1.3.-, 3.1.3.5
   H2O + dCMP(2-) ⇌ 2'-deoxycytidine + phosphate  (intracellular)
   Genes: Shal_1227 or Shal_1362 or Shal_2226 or Shal_2247 or Shal_2390 or Shal_3368

56. dCDP nucleotidohydrolase (MNXR55753_i), EC 3.6.1.12, 3.6.1.15, 3.6.1.19, 3.6.1.6, 3.6.1.9
   H2O + dCDP ⇌ H(+) + dCMP(2-) + phosphate  (intracellular)
   Genes: Shal_2044

57. UTP:RNA uridylyltransferase (MNXR59158_i), EC 2.7.7.48, 2.7.7.52, 2.7.7.6
   diphosphate(3-) + A 3'-phosphopolynucleotide ⇌ UTP (3-) + A 3'-phosphopolynucleotide  (intracellular)
   Genes: Shal_0391 or Shal_4110 or Shal_4140 or Shal_4141

58. polyribonucleotide:phosphate uridylyltransferase (MNXR59153_i), EC 2.7.7.8
   UDP + A 3'-phosphopolynucleotide ⇌ A 3'-phosphopolynucleotide + phosphate  (intracellular)
   Genes: Shal_3142

59. CTP:RNA cytidylyltransferase (DNA-directed) (MNXR59157_i), EC 2.7.7.48, 2.7.7.6
   A 3'-phosphopolynucleotide + CTP(3-) ⇌ diphosphate(3-) + A 3'-phosphopolynucleotide  (intracellular)
   Genes: Shal_0391 or Shal_4110 or Shal_4140 or Shal_4141

60. polyribonucleotide:phosphate cytidylyltransferase (MNXR59155_i), EC 2.7.7.8
   CDP + A 3'-phosphopolynucleotide ⇌ A 3'-phosphopolynucleotide + phosphate  (intracellular)
   Genes: Shal_3142

61. Uridine triphosphate pyrophosphohydrolase (MNXR3903_i), EC 3.1.3.31, 3.1.4.1, 3.6.1.19, 3.6.1.23, 3.6.1.8, 3.6.1.9
   H(+) + diphosphate(3-) + UMP(2-) ⇌ UTP (3-) + H2O  (intracellular)
   Genes: Shal_1220 or Shal_1167

62. ATP:UDP phosphotransferase (MNXR55759_i), EC 2.7.4.6
   H(+) + UDP + ATP ⇌ UTP (3-) + ADP  (intracellular)
   Genes: Shal_1580

63. UTP:L-glutamine amido-ligase (ADP-forming) (MNXR32700_i), EC 6.3.4.2
   2 H(+) + CTP(3-) + ADP + L-glutamate + phosphate ⇌ UTP (3-) + H2O + ATP + L-glutamine zwitterion  (intracellular)
   Genes: Shal_1221 or MetaCyc_GH1X_1241_MONOMER

64. hydrogen-carbonate:L-glutamine amido-ligase (ADP-forming, carbamate-phosphorylating) (MNXR33037_i), EC 6.3.5.5
   H2O + 2 ATP + L-glutamine zwitterion + bicarbonate ⇌ 2 H(+) + carbamoyl phosphate(2-) + 2 ADP + L-glutamate + phosphate  (intracellular)
   Genes: Shal_3161 or Shal_3162 or MetaCyc_GH1X_722_MONOMER or MetaCyc_GH1X_3005_MONOMER or MetaCyc_GH1X_3263_MONOMER or MetaCyc_GH1X_3264_MONOMER

65. carbamoyl-phosphate:L-aspartate carbamoyltransferase (MNXR856_i), EC 2.1.3.2
   H(+) + N-carbamoyl-L-aspartate(2-) + phosphate ⇌ carbamoyl phosphate(2-) + L-aspartate(1-)  (intracellular)
   Genes: Shal_0655 or Shal_0682 or Shal_0683 or Shal_3052 or Shal_3053 or MetaCyc_GH1X_650_MONOMER or MetaCyc_GH1X_669_MONOMER or MetaCyc_GH1X_670_MONOMER or MetaCyc_GH1X_698_MONOMER or MetaCyc_GH1X_699_MONOMER or MetaCyc_GH1X_3152_MONOMER or MetaCyc_GH1X_3153_MONOMER

66. UTP phosphohydrolase (MNXR55756_i), EC 3.1.3.31, 3.1.3.8, 3.6.1.15, 3.6.1.28, 3.6.1.3, 3.6.1.39, 3.6.1.5, 3.6.1.6, 3.6.1.9, 3.6.3.44, 3.6.4.1, 3.6.4.12, 3.6.4.13, 3.6.4.2, 3.6.4.8, 3.6.4.9
   H(+) + H(+) + UDP + phosphate ⇌ UTP (3-) + H2O  (intracellular)

67. CTP diphosphohydrolase (diphosphate-forming) (MNXR3899_i), EC 3.6.1.-, 3.6.1.19, 3.6.1.8
   H2O + CTP(3-) ⇌ H(+) + diphosphate(3-) + CMP  (intracellular)
   Genes: Shal_1220

68. UDP-glucose glucophosphohydrolase (MNXR39729_i), EC 3.6.1.45, 3.6.1.8, 3.6.1.9
   H2O + UDP-D-glucose(2-) ⇌ 2 H(+) + UMP(2-) + alpha-D-glucose 1-phosphate(2-)  (intracellular)
   Genes: Shal_1220

69. UDP phosphohydrolase (MNXR55754_i), EC 3.1.3.31, 3.6.1.15, 3.6.1.22, 3.6.1.42, 3.6.1.5, 3.6.1.6, 3.6.1.9, 3.6.4.9
   UDP + H2O ⇌ H(+) + UMP(2-) + phosphate  (intracellular)

70. 5,10-Methylenetetrahydrofolate:dUMP C-methyltransferase (MNXR5095_i), EC 2.1.1.45
   (6R)-5,10-methylenetetrahydrofolate + dUMP ⇌ dTMP + dihydrofolate(2-)  (intracellular)
   Genes: Shal_1070 or MetaCyc_GH1X_1084_MONOMER

71. ATP:dTMP phosphotransferase (MNXR55303_i), EC 2.7.4.12, 2.7.4.9
   dTDP + ADP ⇌ dTMP + ATP  (intracellular)
   Genes: Shal_2376 or MetaCyc_GH1X_2468_MONOMER

72. Thymidylate 5'-phosphohydrolase (MNXR3878_i), EC 3.1.3.35, 3.1.3.5
   H2O + dTMP ⇌ thymidine + phosphate  (intracellular)
   Genes: Shal_1227 or Shal_1362 or Shal_2226 or Shal_2247 or Shal_2390 or Shal_3368

73. ATP:thymidine 5'-phosphotransferase (MNXR5091_i), EC 2.7.1.21
   H(+) + dTMP + ADP ⇌ ATP + thymidine  (intracellular)
   Genes: Shal_2941 or MetaCyc_GH1X_3041_MONOMER

74. (S)-dihydroorotate:fumarate oxidoreductase (MNXR9364_i), EC 1.3.98.1
   orotate + succinate(2-) ⇌ (S)-dihydroorotate + fumarate(2-)  (intracellular)
   Genes: Shal_2356 or MetaCyc_GH1X_2448_MONOMER

75. (S)-dihydroorotate amidohydrolase (MNXR1576_i), EC 3.5.2.3
   H2O + (S)-dihydroorotate ⇌ H(+) + N-carbamoyl-L-aspartate(2-)  (intracellular)
   Genes: Shal_3291 or MetaCyc_GH1X_3411_MONOMER

76. (S)-dihydroorotate:quinone oxidoreductase (MNXR59294_i), EC 1.3.5.2
   orotate + a quinol ⇌ a quinone + (S)-dihydroorotate  (intracellular)
   Genes: Shal_2356

77. (S)-dihydroorotate:NAD+ oxidoreductase (MNXR5700_i), EC 1.3.1.14, 1.3.3.2, 1.3.99.11
   H(+) + NADH(2-) + orotate ⇌ (S)-dihydroorotate + NAD(+)  (intracellular)
   Genes: Shal_2356

78. ATP:pseudouridine 5'-phosphotransferase (MNXR8046_i), EC 2.7.1.83
   H(+) + pseudouridine 5'-phosphate(2-) + ADP ⇌ ATP + pseudouridine  (intracellular)
   Genes: Shal_3041

79. 2',3'-Cyclic UMP 3'-nucleotidohydrolase (MNXR34_i), EC 3.1.4.16
   H2O + 2',3'-cyclic UMP ⇌ H(+) + 3'-UMP  (intracellular)
   Genes: Shal_3765

80. 2',3'-Cyclic CMP 3'-nucleotidohydrolase (MNXR35_i), EC 3.1.4.16
   H2O + 2',3'-cyclic CMP ⇌ H(+) + 3'-CMP  (intracellular)
   Genes: Shal_3765

81. ATP:CDP phosphotransferase (MNXR55760_i), EC 2.7.4.3, 2.7.4.6
   H(+) + CDP + ATP ⇌ CTP(3-) + ADP  (intracellular)
   Genes: Shal_1580 or MetaCyc_GH1X_1632_MONOMER

82. CTP phosphohydrolase (MNXR55788_i), EC 3.1.3.2, 3.1.3.8, 3.1.4.16, 3.1.4.37, 3.6.1.15, 3.6.1.28, 3.6.1.3, 3.6.1.5, 3.6.1.6, 3.6.1.9, 3.6.3.44, 3.6.4.1, 3.6.4.12, 3.6.4.13, 3.6.4.2, 3.6.4.8, 3.6.4.9
   H2O + CTP(3-) ⇌ H(+) + CDP + phosphate  (intracellular)

83. ATP:CMP phosphotransferase (MNXR55182_i), EC 2.7.4.14, 2.7.4.25, 2.7.4.3
   CDP + ADP ⇌ ATP + CMP  (intracellular)
   Genes: Shal_2044 or MetaCyc_GH1X_2126_MONOMER

84. CDP phosphohydrolase (MNXR59079_i), EC 3.1.3.2, 3.1.3.31, 3.1.4.16, 3.1.4.37, 3.6.1.15, 3.6.1.5, 3.6.1.6, 3.6.1.9, 3.6.4.9
   H2O + CDP ⇌ H(+) + CMP + phosphate  (intracellular)